A KEGG organism pathway
Organism: Mycolicibacterium pallens (Prokaryotes > Bacteria > Actinomycetota > Mycolicibacterium) (part 6 of 9)
The steps and any description are KEGG's general ones. This genome's genes are matched to them by orthology.

Further reactions:
  5-Aminopentanoate <=> 5-Oxopentanoate. 5-Aminopentanoate + 2-Oxoglutarate <=> 5-Oxopentanoate + L-Glutamate (R02274, EC 2.6.1.48). Catalysed by 4-aminobutyrate aminotransferase / (S)-3-amino-2-methylpropionate transaminase / 5-aminovalerate transaminase: gabT.
  5-Oxopentanoate <=> Glutarate. 5-Oxopentanoate + NAD+ + H2O <=> Glutarate + NADH + H+ (R02401, EC 1.2.1.20). Catalysed by succinate-semialdehyde dehydrogenase / glutarate-semialdehyde dehydrogenase: K0O64_01885, K0O64_15225, K0O64_23805.
  (S)-2-Hydroxyglutarate <=> 2-Oxoglutarate. (S)-2-Hydroxyglutarate + Quinone <=> 2-Oxoglutarate + Hydroquinone (R12217, EC 1.1.5.13). Catalysed by (S)-2-hydroxyglutarate dehydrogenase: lhgO (K0O64_14730).
  Glutaryl-CoA <=> Crotonoyl-CoA. Glutaryl-CoA + Electron-transferring flavoprotein <=> Crotonoyl-CoA + Reduced electron-transferring flavoprotein + CO2 (R02488, EC 1.3.8.6). Catalysed by glutaryl-CoA dehydrogenase: K0O64_01880.
  L-2-Aminoadipate 6-semialdehyde <=> L-2-Aminoadipate (R13037). Catalysed by L-aminoadipate-semialdehyde dehydrogenase: K0O64_07220.
  D-Glycerate <=> 2-Phospho-D-glycerate. D-Glycerate + ATP <=> 2-Phospho-D-glycerate + ADP (R08572, EC 2.7.1.165). Catalysed by glycerate 2-kinase: K0O64_18230.
  D-Ribulose 1,5-bisphosphate <=> 2-Phosphoglycolate + 3-Phospho-D-glycerate. D-Ribulose 1,5-bisphosphate + Oxygen <=> 3-Phospho-D-glycerate + 2-Phosphoglycolate (R03140, EC 4.1.1.39). Catalysed by ribulose-bisphosphate carboxylase large chain: K0O64_09700; ribulose-bisphosphate carboxylase small chain: K0O64_09705.
  2-Phosphoglycolate <=> Glycolate. 2-Phosphoglycolate + H2O <=> Glycolate + Orthophosphate (R01334, EC 3.1.3.18). Catalysed by phosphoglycolate phosphatase: K0O64_18450.
  Glycolate + Oxygen <=> Glyoxylate + Hydrogen peroxide (R00475, EC 1.1.3.15). Catalysed by glycolate dehydrogenase FAD-linked subunit: K0O64_20715, K0O64_22400.
  3-Ketoglutaryl-[acp] methyl ester <=> 3-Hydroxyglutaryl-[acp] methyl ester. 3-Ketoglutaryl-[acp] methyl ester + NADPH + H+ <=> 3-Hydroxyglutaryl-[acp] methyl ester + NADP+ (R10116, EC 1.1.1.100). Catalysed by 3-oxoacyl-[acyl-carrier protein] reductase: K0O64_00370, K0O64_00465, K0O64_01615, K0O64_06005, K0O64_09280, K0O64_14625, K0O64_20030, K0O64_23775, K0O64_24170, fabG, K0O64_25990, K0O64_26785.
  3-Ketopimeloyl-[acp] methyl ester <=> 3-Hydroxypimeloyl-[acp] methyl ester. 3-Ketopimeloyl-[acp] methyl ester + NADPH + H+ <=> 3-Hydroxypimeloyl-[acp] methyl ester + NADP+ (R10120, EC 1.1.1.100). Catalysed by 3-oxoacyl-[acyl-carrier protein] reductase: K0O64_00370, K0O64_00465, K0O64_01615, K0O64_06005, K0O64_09280, K0O64_14625, K0O64_20030, K0O64_23775, K0O64_24170, fabG, K0O64_25990, K0O64_26785.
  2-Methoxy-6-all-trans-polyprenyl-1,4-benzoquinol <=> 5-Methoxy-2-methyl-3-(all-trans-polyprenyl)benzene-1,4-diol. S-Adenosyl-L-methionine + 2-Methoxy-6-all-trans-polyprenyl-1,4-benzoquinol <=> S-Adenosyl-L-homocysteine + 5-Methoxy-2-methyl-3-(all-trans-polyprenyl)benzene-1,4-diol (R09737, EC 2.1.1.201). Catalysed by demethylmenaquinone methyltransferase / 2-methoxy-6-polyprenyl-1,4-benzoquinol methylase: K0O64_04080.
  Xylitol <=> D-Xylulose. Xylitol + NAD+ <=> D-Xylulose + NADH + H+ (R01896, EC 1.1.1.14). Catalysed by L-iditol 2-dehydrogenase: K0O64_01860.
  2-(1,2-Epoxy-1,2-dihydrophenyl)acetyl-CoA <=> 2-Oxepin-2(3H)-ylideneacetyl-CoA (R09837, EC 5.3.3.18). Catalysed by 2-(1,2-epoxy-1,2-dihydrophenyl)acetyl-CoA isomerase: K0O64_18380, K0O64_24765.
  3-Oxo-5,6-dehydrosuberyl-CoA <=> 5-Carboxy-2-pentenoyl-CoA. 3-Oxo-5,6-dehydrosuberyl-CoA + CoA <=> 5-Carboxy-2-pentenoyl-CoA + Acetyl-CoA (R09839, EC 2.3.1.223). Catalysed by 2-(1,2-epoxy-1,2-dihydrophenyl)acetyl-CoA isomerase: K0O64_18380, K0O64_24765.
  5-Carboxy-2-pentenoyl-CoA <=> (3S)-3-Hydroxyadipyl-CoA. 5-Carboxy-2-pentenoyl-CoA + H2O <=> (3S)-3-Hydroxyadipyl-CoA (R06942, EC 4.2.1.17). Catalysed by enoyl-CoA hydratase: K0O64_05800, K0O64_09510, K0O64_13360, K0O64_20570; 3-hydroxyacyl-CoA dehydrogenase / enoyl-CoA hydratase / 3-hydroxybutyryl-CoA epimerase: K0O64_24470.
  (3S)-3-Hydroxyadipyl-CoA <=> 3-Oxoadipyl-CoA. (3S)-3-Hydroxyadipyl-CoA + NAD+ <=> 3-Oxoadipyl-CoA + NADH + H+ (R06941, EC 1.1.1.157, 1.1.1.35). Catalysed by 3-hydroxybutyryl-CoA dehydrogenase: K0O64_03505; 3-hydroxyacyl-CoA dehydrogenase / enoyl-CoA hydratase / 3-hydroxybutyryl-CoA epimerase: K0O64_24470.
  3-Oxoadipyl-CoA <=> Succinyl-CoA. Succinyl-CoA + Acetyl-CoA <=> CoA + 3-Oxoadipyl-CoA (R00829, EC 2.3.1.16). Catalysed by acetyl-CoA acyltransferase: K0O64_21600, K0O64_25915, K0O64_25980, K0O64_02675, K0O64_05735, K0O64_06190, K0O64_12690, K0O64_14985, K0O64_21535.
  3,4-Dihydroxy-L-phenylalanine <=> 4,5-seco-Dopa. 3,4-Dihydroxy-L-phenylalanine + Oxygen <=> 4,5-seco-Dopa (R08836, EC 1.13.11.-). Catalysed by 4,5-DOPA dioxygenase extradiol: ygiD (K0O64_09265).
  Pyruvate <=> L-Alanine. L-Alanine + 2-Oxoglutarate <=> Pyruvate + L-Glutamate (R00258, EC 2.6.1.2). Catalysed by alanine-synthesizing transaminase: K0O64_02285, K0O64_08125.
  5,10-Methylenetetrahydromethanopterin <=> 5-Methyl-5,6,7,8-tetrahydromethanopterin. 5,10-Methylenetetrahydromethanopterin + Reduced coenzyme F420 <=> 5-Methyl-5,6,7,8-tetrahydromethanopterin + Coenzyme F420 (R04464, EC 1.5.98.2). Catalysed by 5,10-methylenetetrahydromethanopterin reductase: K0O64_15015.
  (6Z,9Z,12Z,15Z,18Z,21Z)-Tetracosahexaenoyl-CoA => (2E,6Z,9Z,12Z,15Z,18Z,21Z)-Tetracosaheptaenoyl-CoA. (6Z,9Z,12Z,15Z,18Z,21Z)-Tetracosahexaenoyl-CoA + Oxygen <=> (2E,6Z,9Z,12Z,15Z,18Z,21Z)-Tetracosaheptaenoyl-CoA + Hydrogen peroxide (R07934, EC 1.3.3.6). Catalysed by acyl-CoA oxidase: K0O64_19070.
  (6Z,9Z,12Z,15Z,18Z)-Tetracosapentaenoyl-CoA => (2E,6Z,9Z,12Z,15Z,18Z)-Tetracosahexaenoyl-CoA. (6Z,9Z,12Z,15Z,18Z)-Tetracosapentaenoyl-CoA + Oxygen <=> (2E,6Z,9Z,12Z,15Z,18Z)-Tetracosahexaenoyl-CoA + Hydrogen peroxide (R07950, EC 1.3.3.6). Catalysed by acyl-CoA oxidase: K0O64_19070.
  Anthraniloyl-CoA <=> 2-Methylquinolin-4-ol. Anthraniloyl-CoA + 2 Malonyl-CoA <=> 2-Methylquinolin-4-ol + 3 CO2 + 3 CoA (R12049, EC 2.3.1.-). Catalysed by acyl carrier protein: K0O64_03265, K0O64_11930, K0O64_18620.
  Indoleglycerol phosphate <=> Indole. Indoleglycerol phosphate <=> Indole + D-Glyceraldehyde 3-phosphate (R02340, EC 4.2.1.20). Catalysed by tryptophan synthase alpha chain: trpA; tryptophan synthase beta chain: trpB.
  Acetate <=> Acetyl-CoA. ATP + Acetate + CoA <=> AMP + Diphosphate + Acetyl-CoA (R00235, EC 6.2.1.1). Catalysed by acetyl-CoA synthetase: acsA (K0O64_11950), acs (K0O64_26525).
  2-Oxo-3-hydroxy-4-phosphobutanoate <=> O-Phospho-4-hydroxy-L-threonine. O-Phospho-4-hydroxy-L-threonine + 2-Oxoglutarate <=> 2-Oxo-3-hydroxy-4-phosphobutanoate + L-Glutamate (R05085, EC 2.6.1.52). Catalysed by phosphoserine aminotransferase: serC.
  Pyridoxine phosphate <=> Pyridoxal phosphate. Pyridoxine phosphate + Oxygen <=> Hydrogen peroxide + Pyridoxal phosphate (R00278, EC 1.4.3.5). Catalysed by pyridoxamine 5'-phosphate oxidase: pdxH (K0O64_24290).
  L-4-Hydroxyphenylglycine + L-Arginine + L-Serine <=> Nocardicin G. 5 ATP + 3 L-4-Hydroxyphenylglycine + L-Arginine + L-Serine + H2O <=> 5 AMP + 5 Diphosphate + Nocardicin G + L-4-Hydroxyphenylglycyl-L-arginine (R10880). Catalysed by MbtH protein: K0O64_01950.
  Thiamin monophosphate <=> Thiamine. Thiamin monophosphate + H2O <=> Thiamine + Orthophosphate (R02135, EC 3.1.3.100). Catalysed by ribosome biogenesis GTPase / thiamine phosphate phosphatase: rsgA (K0O64_07625).
  2-trans,6-trans-Farnesal <=> Farnesoic acid. 2-trans,6-trans-Farnesal + NAD+ + H2O <=> Farnesoic acid + NADH + H+ (R08146, EC 1.2.1.3). Catalysed by aldehyde dehydrogenase (NAD+): K0O64_00945, K0O64_01495, K0O64_14605, K0O64_16015, K0O64_16500, K0O64_18520, K0O64_21415, K0O64_21680, K0O64_23320, K0O64_24650, K0O64_25420.
  L-Threonine <=> 2-Oxobutanoate. L-Threonine <=> 2-Oxobutanoate + Ammonia (R00996, EC 4.3.1.19). Catalysed by threonine dehydratase: ilvA (K0O64_13690).
  S-Adenosyl-L-homocysteine <=> S-Ribosyl-L-homocysteine. S-Adenosyl-L-homocysteine + H2O <=> S-Ribosyl-L-homocysteine + Adenine (R00194, EC 3.2.2.9). Catalysed by adenosylhomocysteine nucleosidase: K0O64_28745.
  L-Cystathionine <=> L-Cysteine. L-Cystathionine + H2O <=> L-Cysteine + Ammonia + 2-Oxobutanoate (R01001, EC 4.4.1.1). Catalysed by cystathionine gamma-lyase: K0O64_10130.
  Homogentisate <=> 4-Maleylacetoacetate. Homogentisate + Oxygen <=> 4-Maleylacetoacetate (R02519, EC 1.13.11.5). Catalysed by homogentisate 1,2-dioxygenase: K0O64_08335.
  Propanoyl-CoA <=> Propenoyl-CoA. Propanoyl-CoA + Oxygen <=> Propenoyl-CoA + Hydrogen peroxide (R12356, EC 1.3.3.6). Catalysed by acyl-CoA oxidase: K0O64_19070.
  3-Oxopropanoate <=> Acetyl-CoA. 3-Oxopropanoate + CoA + NAD+ <=> Acetyl-CoA + CO2 + NADH + H+ (R00705, EC 1.2.1.18, 1.2.1.27). Catalysed by malonate-semialdehyde dehydrogenase (acetylating) / methylmalonate-semialdehyde dehydrogenase: K0O64_05380, K0O64_15185, K0O64_19740.
  3-Oxopropanoate <=> Acetyl-CoA. 3-Oxopropanoate + CoA + NADP+ <=> Acetyl-CoA + CO2 + NADPH + H+ (R00706, EC 1.2.1.18). Catalysed by malonate-semialdehyde dehydrogenase (acetylating) / methylmalonate-semialdehyde dehydrogenase: K0O64_05380, K0O64_15185, K0O64_19740.
  2-Hydroxycyclohexane-1-carbonyl-CoA <=> 2-Oxocyclohexane-1-carbonyl-CoA. 2-Hydroxycyclohexane-1-carbonyl-CoA + NAD+ <=> 2-Oxocyclohexane-1-carbonyl-CoA + NADH + H+ (R05582, EC 1.1.1.-). Catalysed by 2-hydroxycyclohexanecarboxyl-CoA dehydrogenase: K0O64_08045, K0O64_10805, K0O64_15595.
  Acetoacetate <=> (R)-3-Hydroxybutanoate. (R)-3-Hydroxybutanoate + NAD+ <=> Acetoacetate + NADH + H+ (R01361, EC 1.1.1.30). Catalysed by 3-hydroxybutyrate dehydrogenase: K0O64_26035.
  L-Serine <=> Pyruvate. L-Serine <=> Pyruvate + Ammonia (R00220, EC 4.3.1.19). Catalysed by threonine dehydratase: ilvA.
  3-Aminopropanal <=> beta-Alanine. 3-Aminopropanal + NAD+ + H2O <=> beta-Alanine + NADH + H+ (R00904, EC 1.2.1.3). Catalysed by aldehyde dehydrogenase (NAD+): K0O64_00945, K0O64_01495, K0O64_14605, K0O64_16015, K0O64_16500, K0O64_18520, K0O64_21415, K0O64_21680, K0O64_23320, K0O64_24650, K0O64_25420.
  8-Amino-7-(carboxyamino)nonanoate <=> Dethiobiotin. 8-Amino-7-(carboxyamino)nonanoate + ATP <=> Dethiobiotin + ADP + Orthophosphate (R12934, EC 6.3.3.3). Catalysed by dethiobiotin synthetase: bioD.
  UDP-N-acetyl-alpha-D-glucosamine <=> UDP-N-acetyl-2-amino-2-deoxy-D-glucuronate. UDP-N-acetyl-alpha-D-glucosamine + 2 NAD+ + H2O <=> UDP-N-acetyl-2-amino-2-deoxy-D-glucuronate + 2 NADH + 2 H+ (R00421, EC 1.1.1.136). Catalysed by UDP-N-acetyl-D-glucosamine dehydrogenase: K0O64_02900.
  1D-myo-Inositol 3-phosphate <=> myo-Inositol. 1D-myo-Inositol 3-phosphate + H2O <=> myo-Inositol + Orthophosphate (R01187, EC 3.1.3.25). Catalysed by myo-inositol-1(or 4)-monophosphatase: K0O64_11585, K0O64_13840.
  Agmatine <=> Putrescine. Agmatine + H2O <=> Putrescine + Urea (R01157, EC 3.5.3.11). Catalysed by agmatinase: speB (K0O64_15420), speB (K0O64_24185).
  D-Galactose <=> alpha-D-Galactose (R10619, EC 5.1.3.3). Catalysed by aldose 1-epimerase: K0O64_02445.
  2-Oxo-2,3-dihydrofuran-5-acetate <=> 3-Oxoadipate. 2-Oxo-2,3-dihydrofuran-5-acetate + H2O <=> 3-Oxoadipate (R02991, EC 3.1.1.24). Catalysed by 3-oxoadipate enol-lactonase / 4-carboxymuconolactone decarboxylase: pcaC (K0O64_27270).
  sn-Glycerol 3-phosphate <=> 1-Acyl-sn-glycerol 3-phosphate. sn-Glycerol 3-phosphate + Acyl-CoA <=> 1-Acyl-sn-glycerol 3-phosphate + CoA (R00851, EC 2.3.1.15). Catalysed by glycerol-3-phosphate O-acyltransferase: K0O64_19990.
  1-Acyl-sn-glycerol 3-phosphate <=> Phosphatidate. Phosphatidate + CoA <=> 1-Acyl-sn-glycerol 3-phosphate + Acyl-CoA (R02241, EC 2.3.1.51). Catalysed by 1-acyl-sn-glycerol-3-phosphate acyltransferase: K0O64_18105.
  1,2-Diacyl-sn-glycerol <=> Triacylglycerol. Triacylglycerol + CoA <=> 1,2-Diacyl-sn-glycerol + Acyl-CoA (R02251, EC 2.3.1.20). Catalysed by wax synthase / diacylglycerol O-acyltransferase: K0O64_00410, K0O64_01430, K0O64_06350, K0O64_07585, K0O64_11925, K0O64_18370, K0O64_20000, K0O64_22305, K0O64_27190; diacylglycerol O-acyltransferase / trehalose O-mycolyltransferase / mycolyltransferase Ag85: K0O64_08340, K0O64_09100, K0O64_15890, K0O64_28175, K0O64_28180, K0O64_28675.
  2,5-Dioxopentanoate <=> 2-Oxoglutarate. 2,5-Dioxopentanoate + NADP+ + H2O <=> 2-Oxoglutarate + NADPH + H+ (R00264, EC 1.2.1.3). Catalysed by aldehyde dehydrogenase (NAD+): K0O64_00945, K0O64_01495, K0O64_14605, K0O64_16015, K0O64_16500, K0O64_18520, K0O64_21415, K0O64_21680, K0O64_23320, K0O64_24650, K0O64_25420.
  1-Acylglycerol <=> Glycerol. 1-Acylglycerol + H2O <=> Glycerol + Fatty acid (R01351, EC 3.1.1.23). Catalysed by acylglycerol lipase: K0O64_01165.
  Phthalate <=> cis-4,5-Dihydroxycyclohexa-1(6),2-diene-1,2-dicarboxylate. Phthalate + Oxygen + NADH + H+ <=> cis-4,5-Dihydroxycyclohexa-1(6),2-diene-1,2-dicarboxylate + NAD+ (R03630, EC 1.14.12.7). Catalysed by phthalate 4,5-dioxygenase: K0O64_27755.
  cis-4,5-Dihydroxycyclohexa-1(6),2-diene-1,2-dicarboxylate <=> 4,5-Dihydroxyphthalate. cis-4,5-Dihydroxycyclohexa-1(6),2-diene-1,2-dicarboxylate + NAD+ <=> 4,5-Dihydroxyphthalate + NADH + H+ (R05275, EC 1.3.1.64). Catalysed by phthalate 4,5-cis-dihydrodiol dehydrogenase: K0O64_27355.
  L-Arogenate <=> L-Phenylalanine. L-Arogenate <=> L-Phenylalanine + H2O + CO2 (R00691, EC 4.2.1.51, 4.2.1.91). Catalysed by cyclohexadienyl dehydratase: K0O64_15140; prephenate dehydratase: pheA.
  L-Glutamate 5-semialdehyde <=> L-Glutamate. L-Glutamate 5-semialdehyde + NADP+ + H2O <=> L-Glutamate + NADPH + H+ (R13148, EC 1.2.1.88). Catalysed by 1-pyrroline-5-carboxylate dehydrogenase: pruA (K0O64_22815).
  Betaine aldehyde <=> Betaine. Betaine aldehyde + NAD+ + H2O <=> Betaine + NADH + 2 H+ (R02565, EC 1.2.1.8). Catalysed by betaine-aldehyde dehydrogenase: K0O64_06980, K0O64_12455.
  Betaine aldehyde <=> Betaine. Betaine aldehyde + NADP+ + H2O <=> Betaine + NADPH + 2 H+ (R02566, EC 1.2.1.8). Catalysed by betaine-aldehyde dehydrogenase: K0O64_06980, K0O64_12455.
  Hexadecanoic acid <=> Palmitoyl-CoA. ATP + Hexadecanoic acid + CoA <=> AMP + Palmitoyl-CoA + Diphosphate (R01280, EC 6.2.1.3). Catalysed by long-chain-fatty-acid---CoA ligase: K0O64_12020, K0O64_18130, K0O64_21630, K0O64_24465.
  Ubiquinone + NADH + H+ => Ubiquinol + NAD+. Ubiquinone + NADH + H+ + 4 H+ <=> Ubiquinol + NAD+ + 4 H+ (R11945, EC 7.1.1.2). Catalysed by NADH-quinone oxidoreductase subunit A: K0O64_08270, K0O64_09775; NADH-quinone oxidoreductase subunit B: K0O64_08265, K0O64_09780; NADH-quinone oxidoreductase subunit C: K0O64_08260, K0O64_09785; NADH-quinone oxidoreductase subunit D: K0O64_08255, K0O64_09790; NADH-quinone oxidoreductase subunit E: nuoE (K0O64_08250), nuoE (K0O64_09795); NADH-quinone oxidoreductase subunit F: nuoF (K0O64_08245), nuoF (K0O64_09800); NADH-quinone oxidoreductase subunit G: K0O64_08240, K0O64_09805; NADH-quinone oxidoreductase subunit H: nuoH (K0O64_08235); NADH-quinone oxidoreductase subunit I: nuoI (K0O64_08230), nuoI (K0O64_09825); NADH-quinone oxidoreductase subunit J: K0O64_08225, K0O64_09830; NADH-quinone oxidoreductase subunit K: nuoK (K0O64_08220), nuoK (K0O64_09835); NADH-quinone oxidoreductase subunit L: nuoL (K0O64_08215), nuoL (K0O64_09840); NADH-quinone oxidoreductase subunit M: K0O64_08210, K0O64_09845; NADH-quinone oxidoreductase subunit N: nuoN (K0O64_08205), nuoN (K0O64_09850).
  D-Ribose 5-phosphate <=> 5-Phospho-alpha-D-ribose 1-diphosphate. ATP + D-Ribose 5-phosphate <=> AMP + 5-Phospho-alpha-D-ribose 1-diphosphate (R01049, EC 2.7.6.1). Catalysed by ribose-phosphate pyrophosphokinase: K0O64_23175.
  Anthranilate <=> Catechol. Anthranilate + Oxygen + NADH + H+ <=> Catechol + Ammonia + CO2 + NAD+ (R00823, EC 1.14.12.1). Catalysed by anthranilate 1,2-dioxygenase large subunit: K0O64_27525; anthranilate 1,2-dioxygenase small subunit: K0O64_27520.
  Anthranilate <=> Catechol. Anthranilate + Oxygen + NADPH + H+ <=> Catechol + Ammonia + CO2 + NADP+ (R00825, EC 1.14.12.1). Catalysed by anthranilate 1,2-dioxygenase large subunit: K0O64_27525; anthranilate 1,2-dioxygenase small subunit: K0O64_27520.
  D-Ribose 5-phosphate + D-Glyceraldehyde 3-phosphate + L-Glutamine <=> Pyridoxal phosphate. D-Ribose 5-phosphate + D-Glyceraldehyde 3-phosphate + L-Glutamine <=> Pyridoxal phosphate + L-Glutamate + 3 H2O + Orthophosphate (R10089, EC 4.3.3.6). Catalysed by pyridoxal 5'-phosphate synthase pdxS subunit: pdxS (K0O64_12310); pyridoxal 5'-phosphate synthase pdxT subunit: pdxT (K0O64_12320).
  2-Oxoadipate <=> Glutaryl-CoA. 2-Oxoadipate + CoA + NAD+ <=> Glutaryl-CoA + CO2 + NADH + H+ (R01933, EC 1.2.1.-). Catalysed by dihydrolipoyl dehydrogenase: lpdA; 2-oxoglutarate dehydrogenase E2 component (dihydrolipoamide succinyltransferase): K0O64_21060.
  Malonyl-[acyl-carrier protein] + Hexadecanoyl-[acp] <=> 3-Oxostearoyl-[acp]. Hexadecanoyl-[acp] + Malonyl-[acyl-carrier protein] <=> 3-Oxostearoyl-[acp] + Acyl-carrier protein + CO2 (R07762, EC 2.3.1.-). Catalysed by fatty acid synthase, bacteria type: K0O64_20780.
  3-Oxostearoyl-[acp] <=> (3R)-3-Hydroxyoctadecanoyl-[acyl-carrier protein]. 3-Oxostearoyl-[acp] + NADPH + H+ <=> (3R)-3-Hydroxyoctadecanoyl-[acyl-carrier protein] + NADP+ (R07763, EC 1.1.1.100, 2.3.1.-). Catalysed by 3-oxoacyl-[acyl-carrier protein] reductase: K0O64_00370, K0O64_00465, K0O64_01615, K0O64_06005, K0O64_09280, K0O64_14625, K0O64_20030, K0O64_23775, K0O64_24170, fabG, K0O64_25990, K0O64_26785; fatty acid synthase, bacteria type: K0O64_20780.
  (3R)-3-Hydroxyoctadecanoyl-[acyl-carrier protein] <=> (2E)-Octadecenoyl-[acp]. (3R)-3-Hydroxyoctadecanoyl-[acyl-carrier protein] <=> (2E)-Octadecenoyl-[acp] + H2O (R07764, EC 2.3.1.-). Catalysed by fatty acid synthase, bacteria type: K0O64_20780.
  (2E)-Octadecenoyl-[acp] <=> Octadecanoyl-[acyl-carrier protein]. (2E)-Octadecenoyl-[acp] + NADH + H+ <=> Octadecanoyl-[acyl-carrier protein] + NAD+ (R07765, EC 1.3.1.9, 2.3.1.-). Catalysed by enoyl-[acyl-carrier protein] reductase II: K0O64_10670; fatty acid synthase, bacteria type: K0O64_20780.
  Retinol <=> Retinal. Retinol + NAD+ <=> Retinal + NADH + H+ (R02124, EC 1.1.1.1). Catalysed by alcohol dehydrogenase: K0O64_02165; S-(hydroxymethyl)glutathione dehydrogenase / alcohol dehydrogenase: K0O64_25455; alcohol dehydrogenase, propanol-preferring: K0O64_16035, adhP (K0O64_24485).
  CoA <=> Acyl-carrier protein. CoA + Apo-[acyl-carrier protein] <=> Adenosine 3',5'-bisphosphate + Acyl-carrier protein (R01625, EC 2.7.8.7). Catalysed by holo-[acyl-carrier protein] synthase: K0O64_20775; enterobactin synthetase component D / holo-[acyl-carrier protein] synthase: K0O64_11070.
  Acyl-carrier protein <=> Pantetheine 4'-phosphate. Acyl-carrier protein + H2O <=> Pantetheine 4'-phosphate + Apo-[acyl-carrier protein] (R01623, EC 3.1.4.14). Catalysed by [acyl-carrier-protein] phosphodiesterase: K0O64_11065.
  Pantetheine 4'-phosphate <=> Dephospho-CoA. Dephospho-CoA + H2O <=> Pantetheine 4'-phosphate + AMP (R03036, EC 3.6.1.9). Catalysed by nucleoside triphosphate diphosphatase: K0O64_23145.
  Hexadecanoyl-[acp] <=> Hexadecenoyl-[acyl-carrier protein]. Hexadecanoyl-[acp] + 2 Reduced ferredoxin + Oxygen + 2 H+ <=> Hexadecenoyl-[acyl-carrier protein] + 2 Oxidized ferredoxin + 2 H2O (R08161, EC 1.14.19.2). Catalysed by acyl-[acyl-carrier protein] desaturase: K0O64_25010; acyl-[acyl-carrier protein] desaturase: K0O64_05930.
  Hexadecanoyl-[acp] <=> Palmitoyl-CoA. Hexadecanoyl-[acp] + CoA <=> Palmitoyl-CoA + Acyl-carrier protein (R10700, EC 2.3.1.-). Catalysed by fatty acid synthase, bacteria type: K0O64_20780.
  Acetoacetyl-CoA <=> Acetoacetate. Succinyl-CoA + Acetoacetate <=> Succinate + Acetoacetyl-CoA (R00410, EC 2.8.3.5). Catalysed by 3-oxoacid CoA-transferase subunit A: K0O64_21665; 3-oxoacid CoA-transferase subunit B: K0O64_21670.
  Acetoacetyl-CoA <=> (S)-3-Hydroxybutanoyl-CoA. (S)-3-Hydroxybutanoyl-CoA + NADP+ <=> Acetoacetyl-CoA + NADPH + H+ (R01976, EC 1.1.1.157). Catalysed by 3-hydroxybutyryl-CoA dehydrogenase: K0O64_03505.
  (S)-3-Hydroxybutanoyl-CoA <=> (R)-3-Hydroxybutanoyl-CoA (R03276, EC 5.1.2.3). Catalysed by 3-hydroxyacyl-CoA dehydrogenase / enoyl-CoA hydratase / 3-hydroxybutyryl-CoA epimerase: K0O64_24470.
  3-Oxopropanoate <=> beta-Alanine. beta-Alanine + 2-Oxoglutarate <=> 3-Oxopropanoate + L-Glutamate (R00908, EC 2.6.1.19, 2.6.1.55). Catalysed by 4-aminobutyrate aminotransferase / (S)-3-amino-2-methylpropionate transaminase / 5-aminovalerate transaminase: gabT; taurine---2-oxoglutarate transaminase: K0O64_15190.
  Propanoyl-CoA <=> Propanoyl phosphate. Propanoyl-CoA + Orthophosphate <=> Propanoyl phosphate + CoA (R00921, EC 2.3.1.8). Catalysed by phosphate acetyltransferase: pta.
  Propanoyl-CoA <=> 2-Methylacetoacetyl-CoA. Propanoyl-CoA + Acetyl-CoA <=> CoA + 2-Methylacetoacetyl-CoA (R00927, EC 2.3.1.16). Catalysed by acetyl-CoA acyltransferase: K0O64_21600, K0O64_25915, K0O64_25980, K0O64_02675, K0O64_05735, K0O64_06190, K0O64_12690, K0O64_14985, K0O64_21535.
  Propanoyl-CoA <=> Enzyme N6-(S-propyldihydrolipoyl)lysine. Propanoyl-CoA + Enzyme N6-(dihydrolipoyl)lysine <=> CoA + Enzyme N6-(S-propyldihydrolipoyl)lysine (R10998, EC 2.3.1.168). Catalysed by 2-oxoisovalerate dehydrogenase E2 component (dihydrolipoyl transacylase): K0O64_20590.
  2,5-Dichloro-4-oxohex-2-enedioate <=> 2,5-Dichloro-carboxymethylenebut-2-en-4-olide. 2,5-Dichloro-carboxymethylenebut-2-en-4-olide + H2O <=> 2,5-Dichloro-4-oxohex-2-enedioate (R06835, EC 3.1.1.45). Catalysed by carboxymethylenebutenolidase: K0O64_05610, K0O64_19745.
  L-Glutamate <=> L-Glutamine. L-Glutamine + H2O <=> L-Glutamate + Ammonia (R00256, EC 3.5.1.2, 6.3.5.5). Catalysed by carbamoyl-phosphate synthase large subunit: carB; carbamoyl-phosphate synthase small subunit: carA; phosphoribosylformylglycinamidine synthase subunit PurQ / glutaminase: purQ.
  L-Glutamate <=> D-Glutamate (R00260, EC 5.1.1.3). Catalysed by glutamate racemase: murI (K0O64_21810).
  2-Oxoglutarate <=> L-Glutamate. 2 L-Glutamate + NADP+ <=> L-Glutamine + 2-Oxoglutarate + NADPH + H+ (R00114, EC 1.4.1.13). Catalysed by glutamate synthase (NADPH) large chain: gltB; glutamate synthase (NADPH) small chain: K0O64_17625, K0O64_28445.
  L-Glutamate <=> (S)-1-Pyrroline-5-carboxylate. (S)-1-Pyrroline-5-carboxylate + NAD+ + 2 H2O <=> L-Glutamate + NADH + H+ (R00707, EC 1.2.1.88). Catalysed by 1-pyrroline-5-carboxylate dehydrogenase: pruA.
  2-Oxoglutarate <=> L-Glutamate. L-Glutamate + NAD+ + H2O <=> 2-Oxoglutarate + Ammonia + NADH + H+ (R00243, EC 1.4.1.2). Catalysed by glutamate dehydrogenase: K0O64_19970.
  L-erythro-4-Hydroxyglutamate <=> L-1-Pyrroline-3-hydroxy-5-carboxylate. L-1-Pyrroline-3-hydroxy-5-carboxylate + NAD+ + 2 H2O <=> L-erythro-4-Hydroxyglutamate + NADH + H+ (R04444, EC 1.2.1.88). Catalysed by 1-pyrroline-5-carboxylate dehydrogenase: pruA.
  L-erythro-4-Hydroxyglutamate <=> L-1-Pyrroline-3-hydroxy-5-carboxylate. L-1-Pyrroline-3-hydroxy-5-carboxylate + NADP+ + 2 H2O <=> L-erythro-4-Hydroxyglutamate + NADPH + H+ (R04445, EC 1.2.1.88). Catalysed by 1-pyrroline-5-carboxylate dehydrogenase: pruA.
  L-erythro-4-Hydroxyglutamate <=> L-4-Hydroxyglutamate semialdehyde. L-erythro-4-Hydroxyglutamate + NADH + H+ <=> L-4-Hydroxyglutamate semialdehyde + NAD+ + H2O (R05051, EC 1.2.1.88). Catalysed by 1-pyrroline-5-carboxylate dehydrogenase: pruA.
  Glyoxylate <=> Glycolate. Glycolate + Acceptor <=> Glyoxylate + Reduced acceptor (R00476, EC 1.1.99.14). Catalysed by glycolate dehydrogenase FAD-linked subunit: K0O64_20715, K0O64_22400.
  Hydroxypyruvate <=> 2-Hydroxy-3-oxopropanoate (R01394, EC 5.3.1.22). Catalysed by hydroxypyruvate isomerase: K0O64_19685.
  Glycine <=> L-Threonine. L-Threonine <=> Glycine + Acetaldehyde (R00751, EC 4.1.2.48). Catalysed by threonine aldolase: K0O64_19000.
  Ammonia <=> Carbamoyl phosphate. ATP + Ammonia + HCO3- <=> ADP + Carbamoyl phosphate + H2O (R00150, EC 2.7.2.2). Catalysed by carbamate kinase: K0O64_20540.
  (S)-Lactate <=> Acetate. (S)-Lactate + Oxygen <=> Acetate + CO2 + H2O (R00319, EC 1.13.12.4). Catalysed by lactate 2-monooxygenase: K0O64_22190.
  Acetate <=> Acetyl adenylate. ATP + Acetate <=> Diphosphate + Acetyl adenylate (R00316, EC 6.2.1.1). Catalysed by acetyl-CoA synthetase: acsA, acs.
  Acetyl adenylate <=> Acetyl-CoA. Acetyl adenylate + CoA <=> AMP + Acetyl-CoA (R00236, EC 6.2.1.1). Catalysed by acetyl-CoA synthetase: acsA, acs.
  Acetaldehyde <=> Acetate. Acetaldehyde + NAD+ + H2O <=> Acetate + NADH + H+ (R00710, EC 1.2.1.3). Catalysed by aldehyde dehydrogenase (NAD+): K0O64_00945, K0O64_01495, K0O64_14605, K0O64_16015, K0O64_16500, K0O64_18520, K0O64_21415, K0O64_21680, K0O64_23320, K0O64_24650, K0O64_25420.
  Acetaldehyde <=> Acetate. Acetaldehyde + NADP+ + H2O <=> Acetate + NADPH + H+ (R00711, EC 1.2.1.-). Catalysed by aldehyde dehydrogenase: K0O64_03450, K0O64_24490.
  Acetyl phosphate <=> Acetate. Acetyl phosphate + H2O <=> Acetate + Orthophosphate (R00317, EC 3.6.1.7). Catalysed by acylphosphatase: K0O64_10290.
  Pyruvate <=> (R)-Lactate. (R)-Lactate + Acceptor <=> Pyruvate + Reduced acceptor (R00297, EC 1.1.99.6). Catalysed by D-lactate dehydrogenase: K0O64_21205.
  Pyruvate <=> (S)-Lactate. (S)-Lactate + NAD+ <=> Pyruvate + NADH + H+ (R00703, EC 1.1.1.27). Catalysed by L-lactate dehydrogenase: K0O64_01150.
  Pyruvate <=> L-Cysteine. L-Cysteine + H2O <=> Hydrogen sulfide + Pyruvate + Ammonia (R00782, EC 4.4.1.1, 4.4.1.28). Catalysed by cystathionine gamma-lyase: K0O64_10130; L-cysteine desulfidase: K0O64_26615.
  L-Cystine <=> Thiocysteine. L-Cystine + H2O <=> Pyruvate + Ammonia + Thiocysteine (R02408, EC 4.4.1.1). Catalysed by cystathionine gamma-lyase: K0O64_10130.
  D-Alanine <=> D-Alanyl-D-alanine. ATP + 2 D-Alanine <=> ADP + Orthophosphate + D-Alanyl-D-alanine (R01150, EC 6.3.2.4). Catalysed by D-alanine-D-alanine ligase: K0O64_10135.
  Pyruvate <=> Mercaptopyruvate. Mercaptopyruvate + Thioredoxin <=> Hydrogen sulfide + Pyruvate + Thioredoxin disulfide (R03105, EC 2.8.1.2). Catalysed by thiosulfate/3-mercaptopyruvate sulfurtransferase: K0O64_07335, K0O64_14770, K0O64_25075.
  Pyruvate <=> Acetate. Pyruvate + Ubiquinone + H2O <=> Acetate + Ubiquinol + CO2 (R03145, EC 1.2.5.1). Catalysed by pyruvate dehydrogenase (quinone): poxB (K0O64_02175), K0O64_25545.
  L-Cysteine + [Enzyme]-cysteine <=> [Enzyme]-S-sulfanylcysteine. [Enzyme]-cysteine + L-Cysteine <=> [Enzyme]-S-sulfanylcysteine + L-Alanine (R07460, EC 2.8.1.7). Catalysed by cysteine desulfurase: K0O64_09590.
  3-Sulfino-L-alanine <=> Hypotaurine. 3-Sulfino-L-alanine <=> Hypotaurine + CO2 (R02466, EC 4.1.1.15). Catalysed by glutamate decarboxylase: K0O64_06460.
  Taurine <=> L-Cysteate. L-Cysteate <=> Taurine + CO2 (R01682, EC 4.1.1.15). Catalysed by glutamate decarboxylase: K0O64_06460.
  Taurine <=> Sulfoacetaldehyde. Taurine + 2-Oxoglutarate <=> Sulfoacetaldehyde + L-Glutamate (R01684, EC 2.6.1.55). Catalysed by taurine---2-oxoglutarate transaminase: K0O64_15190.
  Phosphoenolpyruvate <=> Pyruvate. Nucleoside triphosphate + Pyruvate <=> NDP + Phosphoenolpyruvate (R02320, EC 2.7.1.40). Catalysed by pyruvate kinase: pyk, K0O64_17940.
  Phosphoenolpyruvate <=> Enolpyruvoyl-2-diphospho-5'-guanosine. Phosphoenolpyruvate + GTP <=> Enolpyruvoyl-2-diphospho-5'-guanosine + Diphosphate (R12646, EC 2.7.7.105). Catalysed by 2-phospho-L-lactate/phosphoenolpyruvate guanylyltransferase: cofC.
  Enolpyruvoyl-2-diphospho-5'-guanosine <=> Dehydro coenzyme F420-0. Enolpyruvoyl-2-diphospho-5'-guanosine + 7,8-Didemethyl-8-hydroxy-5-deazariboflavin <=> GMP + Dehydro coenzyme F420-0 (R12648, EC 2.7.8.28). Catalysed by LPPG:FO 2-phospho-L-lactate transferase: cofD.
  Dehydro coenzyme F420-0 <=> Coenzyme F420-0. Coenzyme F420-0 + FMN <=> Dehydro coenzyme F420-0 + Reduced FMN (R12720, EC 1.3.8.17). Catalysed by dehydro coenzyme F420 reductase / coenzyme F420-0:L-glutamate ligase / coenzyme F420-1:gamma-L-glutamate ligase: K0O64_07420.
  Oxaloacetate <=> L-Aspartate. L-Aspartate + H2O + Oxygen <=> Oxaloacetate + Ammonia + Hydrogen peroxide (R00357, EC 1.4.3.16). Catalysed by L-aspartate oxidase: K0O64_13795.
  2-Oxoglutarate <=> Succinyl-CoA. 2-Oxoglutarate + CoA + NAD+ <=> Succinyl-CoA + CO2 + NADH + H+ (R08549, EC 1.2.1.105). Catalysed by dihydrolipoyl dehydrogenase: lpdA; 2-oxoglutarate dehydrogenase E2 component (dihydrolipoamide succinyltransferase): K0O64_21060; multifunctional 2-oxoglutarate metabolism enzyme: K0O64_22545.
  D-Glutamate <=> D-Glutamine. D-Glutamine + H2O <=> D-Glutamate + Ammonia (R01579, EC 3.5.1.2). Catalysed by phosphoribosylformylglycinamidine synthase subunit PurQ / glutaminase: purQ.
  (3S)-Citramalyl-CoA <=> (S)-2-Methylmalate. Succinyl-CoA + (S)-2-Methylmalate <=> Succinate + (3S)-Citramalyl-CoA (R03154, EC 2.8.3.22). Catalysed by itaconate CoA-transferase: K0O64_21540.
  Lanosterol <=> 4,4-Dimethyl-5alpha-cholesta-8,14,24-trien-3beta-ol. Lanosterol + 6 Reduced ferredoxin + 6 H+ + 3 Oxygen <=> 4,4-Dimethyl-5alpha-cholesta-8,14,24-trien-3beta-ol + Formate + 6 Oxidized ferredoxin + 4 H2O (R12323, EC 1.14.15.36). Catalysed by sterol 14alpha-demethylase: K0O64_25440.
  2-Hydroxy-2,4-pentadienoate <=> 2-Hydroxy-6-oxonona-2,4-diene-1,9-dioate. 2-Hydroxy-2,4-pentadienoate + Succinate <=> 2-Hydroxy-6-oxonona-2,4-diene-1,9-dioate + H2O (R02603, EC 3.7.1.14). Catalysed by 2-hydroxy-6-oxonona-2,4-dienedioate hydrolase: K0O64_21000, K0O64_21470, K0O64_27370.

This pathway is Metabolic pathways - Mycolicibacterium pallens.
KEGG pathway mpae01100
